AGORA2 Escherichia coli P0305260 4: Arginine and proline metabolism
Organism: Escherichia coli P0305260 4
35 reactions and 29 genes.

reaction | equation | compartment | EC | gene rule | PMID
5-deoxyadenosine nuclosidase | 5-Deoxyadenosine + H2O -> 5-deoxyribose + Adenine | cytosol | - | - | -
Trans-aconitate methyltransferase | trans-Aconitate + S-Adenosyl-L-methionine -> E-3-carboxy-2-pentenedioate 6-methyl ester + S-Adenosyl-L-homocysteine | cytosol | 2.1.1.144 | ECP03052604_RS07830 | -
acetylornithine transaminase | N(2)-acetyl-L-ornithine + 2-Oxoglutarate <-> 2-acetamido-5-oxopentanoate + L-glutamate | cytosol | 2.6.1.11 | 1116193.3.4209_7.peg | -
glutamate 5-kinase | ATP + L-glutamate -> ADP + L-Glutamate 5-phosphate | cytosol | 2.7.2.11 | 1116193.3.3844.peg | -
Glutamate-5-semialdehyde dehydrogenase, reversible | L-Glutamate 5-phosphate + H+ + NADPH <-> L-Glutamate 5-semialdehyde + NADP+ + phosphate | cytosol | 1.2.1.41 | ECP03052604_RS19365 | -
ornithine transacetylase | N(2)-acetyl-L-ornithine + L-glutamate <-> N-acetyl-L-glutamate(2-) + Ornithine | cytosol | 2.3.1.35 | 1116193.3.4208.peg | -
acetylglutamate kinase | N-acetyl-L-glutamate(2-) + ATP -> N-acetyl-L-gamma-glutamyl phosphate(3-) + ADP | cytosol | 2.7.2.8 | ECP03052604_RS21280 | -
Adenosylmethionine Decarboxylase | S-Adenosyl-L-methionine + H+ -> S-Adenosylmethioninamine + CO2 | cytosol | 4.1.1.50 | ECP03052604_RS00545 | -
allophanate hydrolase | Allophanate + H2O + 3 H+ -> 2 CO2 + 2 Ammonium | cytosol | 3.5.1.54 | ECP03052604_RS03465 and ECP03052604_RS03470 | -
amidase | 4-Guanidinobutanamide + H2O -> 4-Guanidinobutanoate + Ammonium | cytosol | 3.5.1.4 | ECP03052604_RS19045 | -
amidase | H2O + 2-Phenylacetamide -> Ammonium + phenylacetate | cytosol | 3.5.1.4 | ECP03052604_RS19045 | -
amidase | Acetamide + H2O -> Acetate + Ammonium | cytosol | 3.5.1.4 | ECP03052604_RS19045 | -
amidase | Acrylamide + H2O -> acrylate + Ammonium | cytosol | 3.5.1.4 | ECP03052604_RS19045 | -
arginine decarboxylase | L-arginine + H+ -> agmatinium(2+) + CO2 | cytosol | 4.1.1.19 | ECP03052604_RS22185 or ECP03052604_RS15535 | -
agmatinase | agmatinium(2+) + H2O -> Putrescine + Urea | cytosol | 3.5.3.11 | ECP03052604_RS15530 | -
Putrescine Transaminase | 2-Oxoglutarate + Putrescine -> 4-Aminobutanal + L-glutamate | cytosol | 2.6.1.29 | ECP03052604_RS16335 | -
Arginine succinyltransferase | L-arginine + Succinyl-CoA -> CoA + H+ + N2-Succinyl-L-arginine | cytosol | 2.3.1.109 | ECP03052604_RS09045 | -
Succinylarginine dihydrolase | 2 H2O + 2 H+ + N2-Succinyl-L-arginine -> CO2 + 2 Ammonium + N2-Succinyl-L-ornithine | cytosol | 2.6.1.69 | ECP03052604_RS09035 | -
Succinylornithine transaminase | 2-Oxoglutarate + N2-Succinyl-L-ornithine -> L-glutamate + N2-Succinyl-L-glutamate 5-semialdehyde | cytosol | 2.6.1.81 | ECP03052604_RS09050 | -
Succinylglutamic semialdehyde dehydrogenase | H2O + NAD+ + N2-Succinyl-L-glutamate 5-semialdehyde -> 2 H+ + NADH + N2-Succinyl-L-glutamate | cytosol | 1.2.1.71 | ECP03052604_RS09040 | -
Succinylglutamate desuccinylase | H2O + N2-Succinyl-L-glutamate -> L-glutamate + Succinate | cytosol | 3.5.1.96 | ECP03052604_RS09030 | -
Carbamate kinase | ATP + CO2 + Ammonium -> ADP + Carbamoyl phosphate + 2 H+ | cytosol | - | ECP03052604_RS02580 or ECP03052604_RS01555 | -
L-Erythro-4-Hydroxyglutamate:2-Oxoglutarate Aminotransferase | 2-Oxoglutarate + erythro-4-hydroxy-L-glutamate(1-) -> 4-hydroxy-2-oxoglutarate(2-) + L-glutamate | cytosol | 2.6.1.1 | ECP03052604_RS04720 | -
2-dehydro-3-deoxy-phosphogluconate aldolase | 4-hydroxy-2-oxoglutarate(2-) <-> glyoxylate + Pyruvate | cytosol | 4.1.2.14 | ECP03052604_RS09620 and ECP03052604_RS09620 | -
gamma-glutamyl-gamma aminobutyric acid dehydrogenase | gamma-glutamyl-gamma-butyraldehyde + H2O + NADP+ <-> gamma-glutamyl-gamma aminobutyric acid + 2 H+ + NADPH | cytosol | 1.2.1.- | ECP03052604_RS06955 | -
Gamma-glutamyl-gamma aminobutyric acid dehydrogenase, NAD | gamma-glutamyl-gamma-butyraldehyde + H2O + NAD+ <-> gamma-glutamyl-gamma aminobutyric acid + 2 H+ + NADH | cytosol | 1.2.1.- | ECP03052604_RS06955 | -
methylthioadenosine nucleosidase | 5-Methylthioadenosine + H2O -> 5-Methylthio-D-ribose + Adenine | cytosol | 3.2.2.16 | ECP03052604_RS00745 and ECP03052604_RS00745 | -
L-ProlineNADP+ 5-oxidoreductase | NADP+ + L-proline <-> 1-Pyrroline-5-carboxylate + 2 H+ + NADPH | cytosol | 1.5.1.2 | ECP03052604_RS01900 | -
L-ProlineNAD+ 5-Oxidoreductase | NAD+ + L-proline -> 1-Pyrroline-5-carboxylate + 2 H+ + NADH | cytosol | 1.5.1.2, 1.5.99.8 | ECP03052604_RS01900 | -
Proline Dehydrogenase | FAD + L-proline -> 1-Pyrroline-5-carboxylate + FADH2 + H+ | cytosol | 1.5.-.-, 1.5.99.8 | ECP03052604_RS05175 | -
Proline dehydrogenase (trans-4-Hydroxy-L-proline) | trans-4-hydroxy-L-proline + FAD <-> L-1-Pyrroline-3-hydroxy-5-carboxylate + FADH2 + H+ | cytosol | 1.5.99.8 | ECP03052604_RS05175 | -
Glutathionylspermidine amidase | Glutathionylspermidine + H2O -> Reduced glutathione + Spermidine | cytosol | 3.5.1.78 | ECP03052604_RS15870 | -
Glutathionylspermidine synthetase | ATP + Reduced glutathione + Spermidine -> ADP + Glutathionylspermidine + H+ + phosphate | cytosol | 6.3.1.8 | ECP03052604_RS15870 | -
Spermidine acetyltransferase | Acetyl-CoA + Spermidine -> N(1)-acetylspermidinium(2+) + CoA + H+ | cytosol | 2.3.1.57 | ECP03052604_RS08185 | -
Spermidine acetyltransferase (N8) | Acetyl-CoA + Spermidine -> CoA + H+ + N(8)-acetylspermidinium(2+) | cytosol | 2.3.1.57, 2.6.1.29 | ECP03052604_RS08185 | -